Azorhizobium_SEED_model (AzizBenA/iABA974_SoF1_GEM): Glycolysis / Gluconeogenesis
Organism: an organism or community that the file does not name
21 reactions and 42 genes.
The model file names no subsystems; reactions are grouped by the subsystem or pathway that their identifiers have in BiGG, VMH, KEGG or MetaCyc, so a group may be only a fragment of its pathway.

1. ATP oxaloacetate carboxy lyase transphosphorylatingphosphoenolpyruvate forming (rxn00247_c0), EC 4.1.1.49
   ATP + Oxaloacetate -> ADP + CO2 + Phosphoenolpyruvate  (cytosol_0)
   Genes: fig|6666666.1103130.peg.4523

2. ITP oxaloacetate carboxy lyase adding ITP phosphoenolpyruvate forming (rxn00519_c0), EC 4.1.1.32
   Oxaloacetate + ITP <-> CO2 + Phosphoenolpyruvate + IDP  (cytosol_0)
   Genes: fig|6666666.1103130.peg.4370

3. ATP pyruvate 2 O phosphotransferase (rxn00148_c0), EC 2.7.1.40
   ATP + Pyruvate <-> ADP + Phosphoenolpyruvate + H+  (cytosol_0)
   Genes: fig|6666666.1103130.peg.4473

4. 2 phospho D glycerate hydro lyase phosphoenolpyruvate forming (rxn00459_c0), EC 4.2.1.11
   2-Phospho-D-glycerate <-> H2O + Phosphoenolpyruvate  (cytosol_0)
   Genes: fig|6666666.1103130.peg.3190

5. GTP oxaloacetate carboxy lyase adding GTPphosphoenolpyruvate forming (rxn00305_c0), EC 4.1.1.32
   Oxaloacetate + GTP -> CO2 + GDP + Phosphoenolpyruvate  (cytosol_0)
   Genes: fig|6666666.1103130.peg.4370

6. (S)-Lactate:NAD+ oxidoreductase (rxn00499_c0), EC 1.1.1.27
   NAD + L-Lactate <-> NADH + Pyruvate + H+  (cytosol_0)
   Genes: fig|6666666.1103130.peg.1483 or fig|6666666.1103130.peg.1483

7. pyruvate thiamin diphosphate acetaldehydetransferase decarboxylating (rxn00011_c0), EC 1.2.4.1, 2.2.1.6, 4.1.1.1
   Pyruvate + TPP + H+ -> CO2 + 2-Hydroxyethyl-ThPP  (cytosol_0)
   Genes: (fig|6666666.1103130.peg.1712 and fig|6666666.1103130.peg.1713) or fig|6666666.1103130.peg.419 or (fig|6666666.1103130.peg.3103 and fig|6666666.1103130.peg.3105)

8. 2-(alpha-Hydroxyethyl)thiamine diphosphate:lipoamide (rxn02342_c0), EC 1.2.4.1
   Lipoamide + 2-Hydroxyethyl-ThPP <-> TPP + S-Acetyldihydrolipoamide  (cytosol_0)
   Genes: fig|6666666.1103130.peg.419 or (fig|6666666.1103130.peg.3105 and fig|6666666.1103130.peg.3103)

9. acetyl-CoA:enzyme N6-(dihydrolipoyl)lysine S-acetyltransferase (rxn01871_c0), EC 2.3.1.12
   Acetyl-CoA + Dihydrolipoamide <-> CoA + S-Acetyldihydrolipoamide  (cytosol_0)
   Genes: fig|6666666.1103130.peg.3612 or fig|6666666.1103130.peg.3102 or fig|6666666.1103130.peg.418

10. ATP beta D glucose 6 phosphotransferase (rxn01169_c0), EC 2.7.1.1, 2.7.1.2
   ATP + beta-D-Glucose <-> ADP + H+ + beta-D-Glucose 6-phosphate  (cytosol_0)
   Genes: fig|6666666.1103130.peg.886

11. beta-D-Glucose 6-phosphate ketol-isomerase (rxn02380_c0), EC 5.3.1.9
   beta-D-Glucose 6-phosphate <-> D-fructose-6-phosphate  (cytosol_0)
   Genes: fig|6666666.1103130.peg.1887

12. alpha-D-Glucose 6-phosphate ketol-isomerase (rxn01977_c0), EC 5.1.3.15, 5.3.1.9
   D-glucose-6-phosphate <-> beta-D-Glucose 6-phosphate  (cytosol_0)
   Genes: fig|6666666.1103130.peg.1887

13. D-Glucose-1-phosphate:D-glucose-1-phosphate 6-phosphotransferase (rxn00705_c0), EC 2.7.1.41
   2 H+ + 2 Glucose-1-phosphate <-> D-Glucose + alpha-D-glucose-1,6-biphosphate  (cytosol_0)
   Genes: fig|6666666.1103130.peg.1174

14. 2-Phospho-D-glycerate 2,3-phosphomutase (rxn01106_c0), EC 5.4.2.1, 5.4.2.11, 5.4.2.12
   2-Phospho-D-glycerate <-> 3-Phosphoglycerate  (cytosol_0)
   Genes: fig|6666666.1103130.peg.1190

15. ATP:3-phospho-D-glycerate 1-phosphotransferase (rxn01100_c0), EC 2.7.2.3
   ATP + 3-Phosphoglycerate <-> ADP + 1,3-Bisphospho-D-glycerate  (cytosol_0)
   Genes: fig|6666666.1103130.peg.1952

16. D-Glyceraldehyde-3-phosphate:NAD+ oxidoreductase(phosphorylating) (rxn00781_c0), EC 1.2.1.12, 1.2.1.59
   NAD + Phosphate + Glyceraldehyde3-phosphate <-> NADH + H+ + 1,3-Bisphospho-D-glycerate  (cytosol_0)
   Genes: fig|6666666.1103130.peg.1951

17. 3 phospho D glycerate 1 2 phosphomutase (rxn01216_c0), EC 5.4.2.1, 5.4.2.4
   H+ + 1,3-Bisphospho-D-glycerate <-> DPG  (cytosol_0)
   Genes: fig|6666666.1103130.peg.6

18. D-Glyceraldehyde-3-phosphate:NADP+ oxidoreductase(phosphorylating) (rxn00782_c0), EC 1.2.1.13, 1.2.1.59
   NADPH + H+ + 1,3-Bisphospho-D-glycerate -> NADP + Phosphate + Glyceraldehyde3-phosphate  (cytosol_0)
   Genes: fig|6666666.1103130.peg.4049 or fig|6666666.1103130.peg.3962 or fig|6666666.1103130.peg.4050

19. D glyceraldehyde 3 phosphate aldose ketose isomerase (rxn00747_c0), EC 5.3.1.1
   Glyceraldehyde3-phosphate <-> Glycerone-phosphate  (cytosol_0)
   Genes: fig|6666666.1103130.peg.3069

20. Ethanol:NAD+ oxidoreductase (rxn00543_c0), EC 1.1.1.1, 1.1.1.71
   NAD + Ethanol <-> NADH + H+ + Acetaldehyde  (cytosol_0)
   Genes: (fig|6666666.1103130.peg.3333 or fig|6666666.1103130.peg.2124 or fig|6666666.1103130.peg.4298 or fig|6666666.1103130.peg.1998 or fig|6666666.1103130.peg.2196 or fig|6666666.1103130.peg.169 or fig|6666666.1103130.peg.4051 or fig|6666666.1103130.peg.71 or fig|6666666.1103130.peg.383 or fig|6666666.1103130.peg.4090) or (fig|6666666.1103130.peg.71 or fig|6666666.1103130.peg.4051 or fig|6666666.1103130.peg.383 or fig|6666666.1103130.peg.4090 or fig|6666666.1103130.peg.3333 or fig|6666666.1103130.peg.2124 or fig|6666666.1103130.peg.4298 or fig|6666666.1103130.peg.1998 or fig|6666666.1103130.peg.2196 or fig|6666666.1103130.peg.169)

21. Acetaldehyde:NAD+ oxidoreductase (rxn00506_c0), EC 1.2.1.3, 1.2.1.5
   H2O + NAD + Acetaldehyde -> NADH + Acetate + 2 H+  (cytosol_0)
   Genes: fig|6666666.1103130.peg.2115 or fig|6666666.1103130.peg.3430 or fig|6666666.1103130.peg.2037 or fig|6666666.1103130.peg.4295 or fig|6666666.1103130.peg.3445 or fig|6666666.1103130.peg.471 or fig|6666666.1103130.peg.1801 or fig|6666666.1103130.peg.3583

Genes: fig|6666666.1103130.peg.4523, fig|6666666.1103130.peg.419, fig|6666666.1103130.peg.3105, fig|6666666.1103130.peg.3103, fig|6666666.1103130.peg.4370, fig|6666666.1103130.peg.4473, fig|6666666.1103130.peg.1951, fig|6666666.1103130.peg.2115, fig|6666666.1103130.peg.3430, fig|6666666.1103130.peg.2037, fig|6666666.1103130.peg.4295, fig|6666666.1103130.peg.3445, fig|6666666.1103130.peg.471, fig|6666666.1103130.peg.1801, fig|6666666.1103130.peg.3583, fig|6666666.1103130.peg.1887, fig|6666666.1103130.peg.1483, fig|6666666.1103130.peg.3069, fig|6666666.1103130.peg.3612, fig|6666666.1103130.peg.3102, fig|6666666.1103130.peg.418, fig|6666666.1103130.peg.886, fig|6666666.1103130.peg.1174, fig|6666666.1103130.peg.1952, fig|6666666.1103130.peg.1190, fig|6666666.1103130.peg.3333, fig|6666666.1103130.peg.2124, fig|6666666.1103130.peg.4298, fig|6666666.1103130.peg.1998, fig|6666666.1103130.peg.2196, fig|6666666.1103130.peg.169, fig|6666666.1103130.peg.4051, fig|6666666.1103130.peg.71, fig|6666666.1103130.peg.383, fig|6666666.1103130.peg.4090, fig|6666666.1103130.peg.1712, fig|6666666.1103130.peg.1713, fig|6666666.1103130.peg.3190, fig|6666666.1103130.peg.6, fig|6666666.1103130.peg.4049, fig|6666666.1103130.peg.3962, fig|6666666.1103130.peg.4050